Cholesterol metabolism in Streptococcus oralis SK304
Subsystem of AGORA2 Streptococcus oralis SK304, a genome-scale metabolic model of Streptococcus oralis SK304, version 2.01. It holds 4 reactions and 3 genes.

1. Dimethylallyltranstransferase, EC 2.5.1.1
   Dimethylallyl diphosphate + Isopentenyl diphosphate => Geranyl diphosphate + Diphosphate  (cytosol)
   Genes: HMPREF1125_RS08535 and unknown genes
   Rhea 22411; KEGG R01658; MetaNetX MNXR97512

2. Geranyltranstransferase, EC 2.5.1.10
   Geranyl diphosphate + Isopentenyl diphosphate => Farnesyl diphosphate + Diphosphate  (cytosol)
   Genes: unknown genes and HMPREF1125_RS08535) or HMPREF1125_RS08535
   Rhea 19364; KEGG R02003; MetaNetX MNXR99634

3. Farnesyltranstransferase (Trans, Trans, Cis-Geranylgeranyl Diphosphate-Generating), EC 2.5.1.-
   Farnesyl diphosphate + Isopentenyl diphosphate => Diphosphate + trans,trans,cis-Geranylgeranyl diphosphate  (cytosol)
   Genes: HMPREF1125_RS11865
   MetaNetX MNXR99666

4. Squalene epoxidase (nad[c])
   proton + Nicotinamide adenine dinucleotide - reduced + O2 + squalene => (S)-2,3-epoxysqualene + Water + Nicotinamide adenine dinucleotide  (cytosol)
   Genes: WP_000286401.1
   MetaNetX MNXR4898